Path2Models BMID000000141599: Histidine metabolism
Organism: Ailuropoda melanoleuca
17 reactions and 25 genes.
The model assigns no subsystems; reactions are grouped by the KEGG pathway of their KEGG reaction, so a group may be only a fragment of its pathway. Arrows are two-way because the pipeline did not curate directions.

reaction | equation | compartment | EC | gene rule | PMID
MNXR55662_i: 4-imidazolone-5-propanoate amidohydrolase | H(+) + H2O + 4-Imidazolone-5-propanoate <=> H(+) + N-formimidoyl-L-glutamate(1-) | intracellular | 3.5.2.7 | AMDHD1 | -
MNXR32839_i: 5-Formiminotetrahydrofolate:L-glutamate N-formiminotransferase | L-glutamate + 5-formimidoyltetrahydrofolate(2-) <=> N-formimidoyl-L-glutamate(1-) + (6S)-5,6,7,8-tetrahydrofolate | intracellular | 2.1.2.5, 4.3.1.4 | FTCD | -
MNXR33152_i: N-Formimino-L-glutamate formiminohydrolase | H2O + N-formimidoyl-L-glutamate(1-) <=> formamide + L-glutamate | intracellular | 3.5.3.8 | FTCD | -
MNXR56038_i: 4,5-Dihydro-4-oxo-5-imidazolepropanoate hydro-lyase | H(+) + 4-Imidazolone-5-propanoate <=> H(+) + H2O + trans-urocanate | intracellular | 4.2.1.49 | UROC1 | -
MNXR2963_i: L-histidine ammonia-lyase (urocanate-forming) | NH4(+) + trans-urocanate <=> L-histidine zwitterion | intracellular | 4.3.1.3 | HAL | -
MNXR3788_i: Nalpha-(beta-alanyl)-L-histidine hydrolase | carnosine zwitterion + H2O <=> L-histidine zwitterion + beta-alanine zwitterion | intracellular | 3.4.13.18, 3.4.13.20, 3.4.13.3 | CNDP2 or CNDP1 | -
MNXR5705_i: L-histidine:beta-alanine ligase (AMP-forming) | H(+) + diphosphate(3-) + AMP + carnosine zwitterion <=> L-histidine zwitterion + beta-alanine zwitterion + ATP | intracellular | 6.3.2.11 | CARNS1 | -
MNXR15300_i: N(pai)-methyl-L-histidine:beta-alanine ligase (AMP-forming) | H(+) + diphosphate(3-) + AMP + anserine zwitterion <=> beta-alanine zwitterion + ATP + N(pros)-methyl-L-histidine | intracellular | 3.4.13.20, 6.3.2.11 | CARNS1 | -
MNXR790_i: S-adenosyl-L-methionine:L-histidine N-methyltransferase | H(+) + S-adenosyl-L-homocysteine + N(pros)-methyl-L-histidine <=> L-histidine zwitterion + S-adenosyl-L-methionine | intracellular | 2.1.1.- | HEMK1 or METTL6 | -
MNXR4771_i: S-Adenosyl-L-methionine:histamine N-tele-methyltransferase | H(+) + S-adenosyl-L-homocysteine + N(tele)-methylhistaminium <=> S-adenosyl-L-methionine + histaminium | intracellular | 2.1.1.8 | HNMT | -
MNXR2964_i: L-histidine carboxy-lyase (histamine-forming) | H(+) + L-histidine zwitterion <=> CO(2) + histaminium | intracellular | 4.1.1.22, 4.1.1.28 | DDC or HDC | -
MNXR2965_i: 1H-Imidazole-4-ethanamine:oxygen oxidoreductase (deaminating) (copper-containing) | H2O + dioxygen + histaminium <=> NH4(+) + imidazole-4-acetaldehyde + hydrogen peroxide | intracellular | 1.4.3.22, 1.4.3.6 | AOC1 | -
MNXR3098_i: Imidazole acetaldehyde:NAD+ oxidoreductase | 2 H(+) + NADH(2-) + imidazole-4-acetate <=> imidazole-4-acetaldehyde + H2O + NAD(+) | intracellular | 1.2.1.3 | ALDH1B1 or ALDH7A1 or ALDH9A1 or ALDH2 or ALDH3A2 | -
MNXR55686_i: 3-Methylimidazole acetaldehyde:NAD+ oxidoreductase | H2O + 1-methylimidazole-4-acetaldehyde + NAD(+) <=> H(+) + H(+) + NADH(2-) + 3-Methylimidazoleacetic acid | intracellular | 1.2.1.5 | ALDH3B2 or ALDH3B1 or ALDH1A3 or ALDH3A1 | -
MNXR3522_i: N-Methylhistamine:oxygen oxidoreductase (deaminating) (copper-containing) | H2O + N(tele)-methylhistaminium + dioxygen <=> NH4(+) + hydrogen peroxide + 1-methylimidazole-4-acetaldehyde | intracellular | 1.4.3.4 | MAOB or MAOA | -
MNXR10737_i: beta-Alanyl-N(pai)-methyl-L-histidine hydrolase | H2O + anserine zwitterion <=> beta-alanine zwitterion + N(pros)-methyl-L-histidine | intracellular | 3.4.13.20, 3.4.13.5 | CNDP1 | -
MNXR6633_i: N-Formyl-L-aspartate amidohydrolase | H2O + N-formyl-L-aspartate(2-) <=> formate + L-aspartate(1-) | intracellular | 3.5.1.15, 3.5.1.8 | ASPA | -